Transport reactions in Homo sapiens (part 26 of 33)
Subsystem of ecModel_batch (SysBioChalmers/EnzymeConstrained_humanModels), a genome-scale metabolic model of Homo sapiens. It holds 8155 reactions and 606 genes.

6572. Transport of Phytanoylcoa from Cytosol to Peroxisomes.
   ATP [cytosol] + H2O [cytosol] + phytanoyl-CoA [cytosol] → ADP [cytosol] + H+ [cytosol] + phytanoyl-CoA [peroxisome] + Pi [cytosol]
   Genes: ABCD3

6573. (reversible) (No1)
   phytanoyl-CoA [peroxisome] + 1.4172e-07 prot_P22307 [extracellular] → phytanoyl-CoA [cytosol]
   Genes: SCP2

6574. (No1)
   phytanoyl-CoA [cytosol] + 1.4172e-07 prot_P22307 [extracellular] → phytanoyl-CoA [peroxisome]
   Genes: SCP2

6575. Release of B12 by SIMPle Diffusion
   cobamide-coenzyme [cytosol] → cobamide-coenzyme [extracellular]

6576. Transport of Adenosylcobalamin into the Intestine
   cobamide-coenzyme [extracellular] → cobamide-coenzyme [cytosol]
   Genes: CUBN and CBLIF and AMN

6577. Transport of 3Aib_D into Mitochondria
   D-3-amino-isobutanoate [cytosol] → D-3-amino-isobutanoate [mitochondria]

6578. Transport of 3Aib_D into Mitochondria (reversible)
   D-3-amino-isobutanoate [mitochondria] → D-3-amino-isobutanoate [cytosol]

6579. Phosphopantetheine Adenylyltransferase, Extracellular, EC 2.7.7.3
   ATP + H+ + phosphopantetheine → PPi + dephospho-CoA  (extracellular)

6580. Phosphopantetheine Adenylyltransferase, Extracellular (reversible), EC 2.7.7.3
   PPi + dephospho-CoA → ATP + H+ + phosphopantetheine  (extracellular)

6581. Secretion of Sulfocysteine into Extracellular Space
   S-Sulfo-L-Cysteine [cytosol] → S-Sulfo-L-Cysteine [extracellular]

6582. Secretion of Sulfocysteine into Extracellular Space (reversible)
   S-Sulfo-L-Cysteine [extracellular] → S-Sulfo-L-Cysteine [cytosol]

6583. Transport of 3-Methyl-2-Oxopentanoate
   2-oxo-3-methylvalerate [extracellular] → 2-oxo-3-methylvalerate [cytosol]

6584. Transport of 3-Methyl-2-Oxopentanoate (reversible)
   2-oxo-3-methylvalerate [cytosol] → 2-oxo-3-methylvalerate [extracellular]

6585. Transport of 4-Methyl-2-Oxopentanoate
   4-methyl-2-oxopentanoate [extracellular] → 4-methyl-2-oxopentanoate [cytosol]

6586. Transport of 4-Methyl-2-Oxopentanoate (reversible)
   4-methyl-2-oxopentanoate [cytosol] → 4-methyl-2-oxopentanoate [extracellular]

6587. Transport of 5-S-Methyl-5-Thioadenosine
   5-methylthioadenosine [extracellular] → 5-methylthioadenosine [cytosol]

6588. Transport of 5-S-Methyl-5-Thioadenosine (reversible)
   5-methylthioadenosine [cytosol] → 5-methylthioadenosine [extracellular]

6589. Transport of 5-Oxoprolinate
   2 Na+ [extracellular] + 5-oxoproline [extracellular] → 5-oxoproline [cytosol] + 2 Na+ [cytosol]

6590. Transport of 5-Oxoprolinate (reversible)
   5-oxoproline [cytosol] + 2 Na+ [cytosol] → 2 Na+ [extracellular] + 5-oxoproline [extracellular]

6591. Transport of 5-Amino-1- (5-Phospho-D-Ribosyl)Imidazole-4-Carboxamide, EC 1.1.1.44
   AICAR [extracellular] → AICAR [cytosol]

6592. Transport of 5-Amino-1- (5-Phospho-D-Ribosyl)Imidazole-4-Carboxamide (reversible), EC 1.1.1.44
   AICAR [cytosol] → AICAR [extracellular]

6593. Transport of Anthranilate
   anthranilate [extracellular] → anthranilate [cytosol]

6594. Transport of Anthranilate (reversible)
   anthranilate [cytosol] → anthranilate [extracellular]

6595. Transport of N-Carbamoyl-L-Aspartate
   N-carbamoyl-L-aspartate [extracellular] → N-carbamoyl-L-aspartate [cytosol]

6596. Transport of N-Carbamoyl-L-Aspartate (reversible)
   N-carbamoyl-L-aspartate [cytosol] → N-carbamoyl-L-aspartate [extracellular]

6597. Transport of Glyceraldehyde
   Na+ [extracellular] + glyceraldehyde [extracellular] → glyceraldehyde [cytosol] + Na+ [cytosol]

6598. Transport of Glyceraldehyde (reversible)
   glyceraldehyde [cytosol] + Na+ [cytosol] → Na+ [extracellular] + glyceraldehyde [extracellular]

6599. Transport of 3-Hydroxyanthranilate
   3-hydroxyanthranilate [extracellular] → 3-hydroxyanthranilate [cytosol]

6600. Transport of 3-Hydroxyanthranilate (reversible)
   3-hydroxyanthranilate [cytosol] → 3-hydroxyanthranilate [extracellular]

6601. Transport of 2-Phospho-D-Glycerate
   2-phospho-D-glycerate [extracellular] → 2-phospho-D-glycerate [cytosol]

6602. Transport of 2-Phospho-D-Glycerate (reversible)
   2-phospho-D-glycerate [cytosol] → 2-phospho-D-glycerate [extracellular]

6603. Transport of Glycerophosphocholine
   sn-glycerol-3-PC [extracellular] → sn-glycerol-3-PC [cytosol]

6604. Transport of Glycerophosphocholine (reversible)
   sn-glycerol-3-PC [cytosol] → sn-glycerol-3-PC [extracellular]

6605. Transport of XMP
   xanthosine-5-phosphate [extracellular] → xanthosine-5-phosphate [cytosol]

6606. Transport of XMP (reversible)
   xanthosine-5-phosphate [cytosol] → xanthosine-5-phosphate [extracellular]

6607. Transport of Xanthosine
   xanthosine [extracellular] → xanthosine [cytosol]

6608. Transport of Xanthosine (reversible)
   xanthosine [cytosol] → xanthosine [extracellular]

6609. Transport of IMP
   IMP [extracellular] → IMP [cytosol]

6610. Transport of IMP (reversible)
   IMP [cytosol] → IMP [extracellular]

6611. Transport of Orotidylic Acid
   orotidine-5-phosphate [extracellular] → orotidine-5-phosphate [cytosol]

6612. Transport of Orotidylic Acid  (reversible)
   orotidine-5-phosphate [cytosol] → orotidine-5-phosphate [extracellular]

6613. Vitamin Transport by ABCa4
   ATP [cytosol] + H2O [cytosol] + retinal [extracellular] → ADP [cytosol] + H+ [cytosol] + Pi [cytosol] + retinal [cytosol]
   Genes: ABCA4

6614. Transport of Retinal
   retinal [cytosol] → retinal [extracellular]

6615. Transport of Retinal (reversible)
   retinal [extracellular] → retinal [cytosol]

6616. Transport of O-Propanoylcarnitine
   Na+ [cytosol] + O-propanoylcarnitine [cytosol] → Na+ [extracellular] + O-propanoylcarnitine [extracellular]
   Genes: SLC22A5

6617. Transport of O-Propanoylcarnitine
   O-propanoylcarnitine [extracellular] → O-propanoylcarnitine [cytosol]

6618. Transport of O-Propanoylcarnitine, Sodium Symport
   O-propanoylcarnitine [cytosol] → O-propanoylcarnitine [extracellular]

6619. Transport of O-Propanoylcarnitine, Sodium Symport (reversible)
   O-propanoylcarnitine [extracellular] → O-propanoylcarnitine [cytosol]

6620. Transport of O-Propanoylcarnitine (reversible)
   O-propanoylcarnitine [cytosol] → O-propanoylcarnitine [extracellular]

6621. Transport of 6Z,9Z-Octadecadienoylcarnitine
   (6Z,9Z)-octadecadienoylcarnitine [cytosol] + Na+ [cytosol] → Na+ [extracellular] + (6Z,9Z)-octadecadienoylcarnitine [extracellular]
   Genes: SLC22A5

6622. Transport of 6Z,9Z-Octadecadienoylcarnitine
   (6Z,9Z)-octadecadienoylcarnitine [extracellular] → (6Z,9Z)-octadecadienoylcarnitine [cytosol]

6623. Transport of 6Z,9Z-Octadecadienoylcarnitine (reversible)
   (6Z,9Z)-octadecadienoylcarnitine [cytosol] → (6Z,9Z)-octadecadienoylcarnitine [extracellular]

6624. Transport of L-Oleoylcarnitine
   Na+ [cytosol] + octadecenoylcarnitine(5) [cytosol] → Na+ [extracellular] + octadecenoylcarnitine(5) [extracellular]
   Genes: SLC22A5

6625. Transport of L-Oleoylcarnitine
   octadecenoylcarnitine(5) [extracellular] → octadecenoylcarnitine(5) [cytosol]

6626. Transport of L-Oleoylcarnitine (reversible)
   octadecenoylcarnitine(5) [cytosol] → octadecenoylcarnitine(5) [extracellular]

6627. Transport of O-Octadecanoyl-R-Carnitine
   Na+ [cytosol] + stearoylcarnitine [cytosol] → Na+ [extracellular] + stearoylcarnitine [extracellular]
   Genes: SLC22A5

6628. Transport of O-Octadecanoyl-R-Carnitine
   stearoylcarnitine [extracellular] → stearoylcarnitine [cytosol]

6629. Transport of O-Octadecanoyl-R-Carnitine (reversible)
   stearoylcarnitine [cytosol] → stearoylcarnitine [extracellular]

6630. Transport of Palmitoleoyl-Carnitine
   Na+ [cytosol] + palmitoleoyl-carnitine [cytosol] → Na+ [extracellular] + palmitoleoyl-carnitine [extracellular]
   Genes: SLC22A5

6631. Transport of Palmitoleoyl-Carnitine
   palmitoleoyl-carnitine [extracellular] → palmitoleoyl-carnitine [cytosol]

6632. Transport of Palmitoleoyl-Carnitine (reversible)
   palmitoleoyl-carnitine [cytosol] → palmitoleoyl-carnitine [extracellular]

6633. Transport of Azelaic Acid (C08261, Azelate), Extracellular
   azelaic acid [cytosol] → azelaic acid [extracellular]

6634. Transport of Azelaic Acid (C08261, Azelate), Extracellular (reversible)
   azelaic acid [extracellular] → azelaic acid [cytosol]

6635. Transport of Hippurate (Benzoylglycine), Extracellular
   hippurate [cytosol] → hippurate [extracellular]

6636. Transport of Hippurate (Benzoylglycine), Extracellular (reversible)
   hippurate [extracellular] → hippurate [cytosol]

6637. Intracellular Transport for Benzoyl-Glycine (reversible)
   hippurate [cytosol] → hippurate [mitochondria]

6638. Intracellular Transport for Benzoyl-Glycine
   hippurate [mitochondria] → hippurate [cytosol]

6639. Transport of Elaidic Carnitine, Sodium Symport, EC 3.1.1.4
   (9E)-octadecenoylcarnitine [cytosol] + Na+ [cytosol] → Na+ [extracellular] + (9E)-octadecenoylcarnitine [extracellular]

6640. Transport of Elaidic Carnitine
   (9E)-octadecenoylcarnitine [extracellular] → (9E)-octadecenoylcarnitine [cytosol]

6641. Transport of Elaidic Carnitine by Diffusion
   (9E)-octadecenoylcarnitine [cytosol] → (9E)-octadecenoylcarnitine [extracellular]

6642. Transport of Elaidic Carnitine, Sodium Symport (reversible), EC 3.1.1.4
   Na+ [extracellular] + (9E)-octadecenoylcarnitine [extracellular] → (9E)-octadecenoylcarnitine [cytosol] + Na+ [cytosol]

6643. Transport of Elaidic Carnitine (reversible)
   (9E)-octadecenoylcarnitine [cytosol] → (9E)-octadecenoylcarnitine [extracellular]

6644. Transport of Elaidic Carnitine by Diffusion (reversible)
   (9E)-octadecenoylcarnitine [extracellular] → (9E)-octadecenoylcarnitine [cytosol]

6645. Transport of Phenyl Lactate, EC 3.1.1.4
   H+ [cytosol] + Phenyllactate [cytosol] → H+ [extracellular] + Phenyllactate [extracellular]

6646. Transport of Phenyl Lactate (reversible), EC 3.1.1.4
   H+ [extracellular] + Phenyllactate [extracellular] → H+ [cytosol] + Phenyllactate [cytosol]

6647. Transport of Tetradecanoyl Carnitine, Sodium Symport, EC 3.1.1.4
   Na+ [cytosol] + tetradecenoylcarnitine(5) [cytosol] → Na+ [extracellular] + tetradecenoylcarnitine(5) [extracellular]

6648. Transport of Tetradecanoyl Carnitine
   tetradecenoylcarnitine(5) [extracellular] → tetradecenoylcarnitine(5) [cytosol]

6649. Transport of Tetradecanoyl Carnitine (reversible)
   tetradecenoylcarnitine(5) [cytosol] → tetradecenoylcarnitine(5) [extracellular]

6650. Transport of Tetradecanoyl Carnitine, Sodium Symport (reversible), EC 3.1.1.4
   Na+ [extracellular] + tetradecenoylcarnitine(5) [extracellular] → Na+ [cytosol] + tetradecenoylcarnitine(5) [cytosol]

6651. Transport of 12-Hydroperoxyeicosa-5, 8, 10, 14-Tetraenoate, by FATP, EC 3.1.1.4
   12(S)-HPETE [cytosol] + ATP [cytosol] + H2O [cytosol] → 12(S)-HPETE [extracellular] + ADP [cytosol] + H+ [cytosol] + Pi [cytosol]

6652. Transport of 12-Hydroperoxyeicosa-5, 8, 10, 14-Tetraenoate, by Diffusion
   12(S)-HPETE [extracellular] → 12(S)-HPETE [cytosol]

6653. Transport of 15(S)-HPETE, Active Transport, EC 3.1.1.4
   15(S)-HPETE [cytosol] + ATP [cytosol] + H2O [cytosol] → ADP [cytosol] + H+ [cytosol] + Pi [cytosol] + 15(S)-HPETE [extracellular]

6654. Transport of 15(S)-HPETE, Diffusion
   15(S)-HPETE [extracellular] → 15(S)-HPETE [cytosol]

6655. Transport of 21-Hydroxypregnenolone, Active Transport, EC 3.1.1.4
   ATP [cytosol] + H2O [cytosol] + 21-Hydroxypregnenolone [cytosol] → ADP [cytosol] + H+ [cytosol] + Pi [cytosol] + 21-Hydroxypregnenolone [extracellular]

6656. Transport of 21-Hydroxypregnenolone, Diffusion (reversible), EC 3.1.1.4
   21-Hydroxypregnenolone [extracellular] → 21-Hydroxypregnenolone [cytosol]

6657. Transport of 21-Hydroxypregnenolone, Diffusion, EC 3.1.1.4
   21-Hydroxypregnenolone [cytosol] → 21-Hydroxypregnenolone [extracellular]

6658. Transport of 3- (4-Hydroxyphenyl)Lactate, EC 3.1.1.4
   4-hydroxyphenyllactate [cytosol] + H+ [cytosol] → H+ [extracellular] + 4-hydroxyphenyllactate [extracellular]

6659. Transport of 3- (4-Hydroxyphenyl)Lactate (reversible), EC 3.1.1.4
   H+ [extracellular] + 4-hydroxyphenyllactate [extracellular] → 4-hydroxyphenyllactate [cytosol] + H+ [cytosol]

6660. Transport of 3-(4-Hydroxyphenyl)Lactate, Mitochondrial
   4-hydroxyphenyllactate [cytosol] + H+ [cytosol] → H+ [mitochondria] + 4-hydroxyphenyllactate [mitochondria]

6661. Transport of 3-(4-Hydroxyphenyl)Lactate, Mitochondrial (reversible)
   H+ [mitochondria] + 4-hydroxyphenyllactate [mitochondria] → 4-hydroxyphenyllactate [cytosol] + H+ [cytosol]

6662. Transport of 3- (3-Hydroxy-Phenyl)Propionate Hydroxy Derivative Glucuronide into Urine, EC 3.1.1.4
   3-(3-Hydroxy-Phenyl)Propionate Hydroxy Derivative Glucuronide [cytosol] → 3-(3-Hydroxy-Phenyl)Propionate Hydroxy Derivative Glucuronide [extracellular]

6663. Transport of 3- (3-Hydroxy-Phenyl)Propionate Hydroxy Derivative Glucuronide into Urine (reversible), EC 3.1.1.4
   3-(3-Hydroxy-Phenyl)Propionate Hydroxy Derivative Glucuronide [extracellular] → 3-(3-Hydroxy-Phenyl)Propionate Hydroxy Derivative Glucuronide [cytosol]

6664. Transpot of 3-Hydroxypropionate, EC 3.1.1.4
   hydracrylate [cytosol] → hydracrylate [extracellular]

6665. Transpot of 3-Hydroxypropionate (reversible), EC 3.1.1.4
   hydracrylate [extracellular] → hydracrylate [cytosol]

6666. Transport of 3-Hydroxypropionate, Mitochondrial
   hydracrylate [cytosol] → hydracrylate [mitochondria]

6667. Transport of 3-Hydroxypropionate, Mitochondrial (reversible)
   hydracrylate [mitochondria] → hydracrylate [cytosol]

6668. Transport of 3-Methoxytyramine, Diffusion, EC 3.1.1.4
   3-methoxytyramine [cytosol] → 3-methoxytyramine [extracellular]

6669. Transport of 3-Methoxytyramine, Diffusion (reversible), EC 3.1.1.4
   3-methoxytyramine [extracellular] → 3-methoxytyramine [cytosol]

6670. 3-Methoxytyramine Secretion via Secretory Vesicle (ATP Driven)
   3 3-methoxytyramine [cytosol] + 2 ATP [cytosol] + 2 H2O [cytosol] → 2 ADP [cytosol] + 2 H+ [cytosol] + 2 Pi [cytosol] + 3 3-methoxytyramine [extracellular]

6671. Transport of 3-Ureidoisobutyrate, Diffusion, EC 3.1.1.4
   3-ureidoisobutyrate [cytosol] → 3-ureidoisobutyrate [extracellular]

6672. Transport of 3-Ureidoisobutyrate, Diffusion (reversible), EC 3.1.1.4
   3-ureidoisobutyrate [extracellular] → 3-ureidoisobutyrate [cytosol]

6673. Diffusion of 4-Acetamidobutanoate, EC 3.1.1.4
   4-acetamidobutanoate [extracellular] → 4-acetamidobutanoate [cytosol]

6674. Diffusion of 4-Acetamidobutanoate (reversible), EC 3.1.1.4
   4-acetamidobutanoate [cytosol] → 4-acetamidobutanoate [extracellular]

6675. Transport of 4- (Trimethylammonio)Butanoate, Sodium Symport, EC 3.1.1.4
   gamma-butyrobetaine [cytosol] + Na+ [cytosol] → Na+ [extracellular] + gamma-butyrobetaine [extracellular]

6676. Transport of 4- (Trimethylammonio)Butanoate, Sodium Symport (reversible), EC 3.1.1.4
   Na+ [extracellular] + gamma-butyrobetaine [extracellular] → gamma-butyrobetaine [cytosol] + Na+ [cytosol]

6677. Transport of 4- (Trimethylammonio)Butanoate, Proton Symport, EC 3.1.1.4
   gamma-butyrobetaine [cytosol] + H+ [cytosol] → H+ [extracellular] + gamma-butyrobetaine [extracellular]

6678. Transport of 4- (Trimethylammonio)Butanoate, Proton Symport (reversible), EC 3.1.1.4
   H+ [extracellular] + gamma-butyrobetaine [extracellular] → gamma-butyrobetaine [cytosol] + H+ [cytosol]

6679. Transport of 5, 6-Dihydrouracil, Sodium Symport, EC 3.1.1.4
   5,6-Dihydrouracil [cytosol] + Na+ [cytosol] → Na+ [extracellular] + 5,6-Dihydrouracil [extracellular]

6680. Transport of 5, 6-Dihydrouracil, Sodium Symport  (reversible), EC 3.1.1.4
   Na+ [extracellular] + 5,6-Dihydrouracil [extracellular] → 5,6-Dihydrouracil [cytosol] + Na+ [cytosol]

6681. Transport of 5, 6-Dihydrouracil, Diffusion, EC 3.1.1.4
   5,6-Dihydrouracil [cytosol] → 5,6-Dihydrouracil [extracellular]

6682. Transport of 5, 6-Dihydrouracil, Diffusion (reversible), EC 3.1.1.4
   5,6-Dihydrouracil [extracellular] → 5,6-Dihydrouracil [cytosol]

6683. D-Arabitol Transport via Diffusion, EC 3.1.1.4
   D-Arabitol [extracellular] → D-Arabitol [cytosol]

6684. D-Arabitol Transport via Diffusion (reversible), EC 3.1.1.4
   D-Arabitol [cytosol] → D-Arabitol [extracellular]

6685. D-Arabitol Transport in via Proton Symporter, EC 3.1.1.4
   H+ [extracellular] + D-Arabitol [extracellular] → H+ [cytosol] + D-Arabitol [cytosol]

6686. D-Arabitol Transport in via Proton Symporter (reversible), EC 3.1.1.4
   H+ [cytosol] + D-Arabitol [cytosol] → H+ [extracellular] + D-Arabitol [extracellular]

6687. Transport of N-Acetyl-L-Glutamate, Diffusion, EC 3.1.1.4
   N-acetyl-L-glutamate [cytosol] → N-acetyl-L-glutamate [extracellular]

6688. Transport of N-Acetyl-L-Glutamate, Diffusion (reversible), EC 3.1.1.4
   N-acetyl-L-glutamate [extracellular] → N-acetyl-L-glutamate [cytosol]

6689. Transport of N-Acetyl-L-Glutamate, Mitochondrial, EC 6.2.1.2
   N-acetyl-L-glutamate [cytosol] → N-acetyl-L-glutamate [mitochondria]

6690. Transport of N-Acetyl-L-Glutamate, Mitochondrial (reversible), EC 6.2.1.2
   N-acetyl-L-glutamate [mitochondria] → N-acetyl-L-glutamate [cytosol]

6691. Intra-Cellular Transport of Acetyl-Glycine, EC 3.1.1.4
   Acetyl-Glycine [mitochondria] → Acetyl-Glycine [cytosol]

6692. Extracellular Transport of Acetyl-Glycine, EC 3.1.1.4
   Acetyl-Glycine [cytosol] → Acetyl-Glycine [extracellular]

6693. Extracellular Transport of Acetyl-Glycine  (reversible), EC 3.1.1.4
   Acetyl-Glycine [extracellular] → Acetyl-Glycine [cytosol]

6694. Intra-Cellular Transport of Acetyl-Glycine  (reversible), EC 3.1.1.4
   Acetyl-Glycine [cytosol] → Acetyl-Glycine [mitochondria]

6695. Transport of Acetyl-Lysine, Extracellular, EC 3.1.1.4
   Acetyl-L-Lysine [cytosol] → Acetyl-L-Lysine [extracellular]

6696. Transport of Acetyl-Lysine, Extracellular (reversible), EC 3.1.1.4
   Acetyl-L-Lysine [extracellular] → Acetyl-L-Lysine [cytosol]

6697. Intracellular Transport of Acetyl-Lysine (reversible), EC 3.1.1.4
   Acetyl-L-Lysine [cytosol] → Acetyl-L-Lysine [mitochondria]

6698. Intracellular Transport of Acetyl-Lysine, EC 3.1.1.4
   Acetyl-L-Lysine [mitochondria] → Acetyl-L-Lysine [cytosol]

6699. Diffusion of N(2)-Acetyl-L-Ornithine, EC 3.1.1.4
   N-acetylornithine [cytosol] → N-acetylornithine [extracellular]

6700. Diffusion of N(2)-Acetyl-L-Ornithine (reversible), EC 3.1.1.4
   N-acetylornithine [extracellular] → N-acetylornithine [cytosol]

6701. Intra-Cellular Transport of Acetyl-Threonine, EC 3.1.1.4
   Acetyl-Threonine [mitochondria] → Acetyl-Threonine [cytosol]

6702. Extracellular Transport of Acetyl-Threonine, EC 3.1.1.4
   Acetyl-Threonine [cytosol] → Acetyl-Threonine [extracellular]

6703. Extracellular Transport of Acetyl-Threonine (reversible), EC 3.1.1.4
   Acetyl-Threonine [extracellular] → Acetyl-Threonine [cytosol]

6704. Intra-Cellular Transport of Acetyl-Threonine  (reversible), EC 3.1.1.4
   Acetyl-Threonine [cytosol] → Acetyl-Threonine [mitochondria]

6705. Transport of Adipic Acid, Diffusion, EC 3.1.1.4
   Adipic Acid [cytosol] → Adipic Acid [extracellular]

6706. Transport of Adipic Acid, Diffusion (reversible), EC 3.1.1.4
   Adipic Acid [extracellular] → Adipic Acid [cytosol]

6707. Secretion of 2-Hydroxyadipic Acid, EC 3.1.1.4
   2-Hydroxyadipic Acid [cytosol] → 2-Hydroxyadipic Acid [extracellular]

6708. Secretion of 2-Hydroxyadipic Acid (reversible), EC 3.1.1.4
   2-Hydroxyadipic Acid [extracellular] → 2-Hydroxyadipic Acid [cytosol]

6709. Transport of Allantoin, EC 3.1.1.4
   allantoin [cytosol] → allantoin [extracellular]

6710. Transport of Allantoin (reversible), EC 3.1.1.4
   allantoin [extracellular] → allantoin [cytosol]

6711. Secretion of 19-Hydroxyandrost-4-Ene-3, 17-Dione, EC 3.1.2.2
   19-Hydroxyandrost-4-Ene-3,17-Dione [cytosol] → 19-Hydroxyandrost-4-Ene-3,17-Dione [extracellular]

6712. Secretion of 19-Hydroxyandrost-4-Ene-3, 17-Dione (reversible), EC 3.1.2.2
   19-Hydroxyandrost-4-Ene-3,17-Dione [extracellular] → 19-Hydroxyandrost-4-Ene-3,17-Dione [cytosol]

6713. Transport of Biliverdin, EC 3.1.2.2
   biliverdin [cytosol] + Na+ [cytosol] → Na+ [extracellular] + biliverdin [extracellular]

6714. Transport of Biliverdin (reversible), EC 3.1.2.2
   Na+ [extracellular] + biliverdin [extracellular] → biliverdin [cytosol] + Na+ [cytosol]

6715. (S)-2-Aminobutanoate, EC 3.1.2.2
   (S)-2-aminobutanoate [cytosol] → (S)-2-aminobutanoate [extracellular]

6716. (S)-2-Aminobutanoate (reversible), EC 3.1.2.2
   (S)-2-aminobutanoate [extracellular] → (S)-2-aminobutanoate [cytosol]

6717. Transport of N-Acetylmethionine, Extracellular, EC 3.1.4.2
   Na+ [cytosol] + N-acetylmethionine [cytosol] → Na+ [extracellular] + N-acetylmethionine [extracellular]
   Genes: SLC13A3

6718. Transport of N-Acetylmethionine, Extracellular (reversible), EC 3.1.4.2
   Na+ [extracellular] + N-acetylmethionine [extracellular] → Na+ [cytosol] + N-acetylmethionine [cytosol]
   Genes: SLC13A3

6719. Transport of N-Acetylmethionine, Intracellular, EC 3.5.1.17
   N-acetylmethionine [cytosol] → N-acetylmethionine [mitochondria]

6720. Transport of N-Acetylmethionine, Intracellular (reversible), EC 3.5.1.17
   N-acetylmethionine [mitochondria] → N-acetylmethionine [cytosol]

6721. Transport of Lithocholate, Active Transport, EC 6.3.2.11
   ATP [cytosol] + H2O [cytosol] + lithocholate [cytosol] → ADP [cytosol] + H+ [cytosol] + lithocholate [extracellular] + Pi [cytosol]
   Genes: ABCB11 or ABCC3 or ABCC11

6722. Transport of Lithocholate, Sodium Symport (reversible)
   lithocholate [extracellular] + Na+ [extracellular] → lithocholate [cytosol] + Na+ [cytosol]
   Genes: SLC10A1

6723. Transport of Lithocholate, Sodium Symport
   lithocholate [cytosol] + Na+ [cytosol] → lithocholate [extracellular] + Na+ [extracellular]
   Genes: SLC10A1

6724. Transport of Lithocholate, Intracellular (reversible)
   lithocholate [cytosol] → lithocholate [endoplasmic reticulum]

6725. Transport of Lithocholate, Intracellular
   lithocholate [endoplasmic reticulum] → lithocholate [cytosol]

6726. Transport of Lithocholate, Intracellular (reversible)
   lithocholate [cytosol] → lithocholate [peroxisome]

6727. Transport of Lithocholate, Intracellular
   lithocholate [peroxisome] → lithocholate [cytosol]

6728. Transport of 13(S)-HPODE, Active
   13(S)-HPODE [cytosol] + ATP [cytosol] + H2O [cytosol] → ADP [cytosol] + H+ [cytosol] + Pi [cytosol] + 13(S)-HPODE [extracellular]

6729. Transport of 13(S)-HPODE, Diffusion (reversible)
   13(S)-HPODE [extracellular] → 13(S)-HPODE [cytosol]

6730. Transport of 13(S)-HPODE, Diffusion
   13(S)-HPODE [cytosol] → 13(S)-HPODE [extracellular]

6731. Transport of 5(S)-HETE, Active Transport
   5(S)-HETE [cytosol] + ATP [cytosol] + H2O [cytosol] → ADP [cytosol] + H+ [cytosol] + Pi [cytosol] + 5(S)-HETE [extracellular]

6732. Transport of 5(S)-HETE, Diffusion (reversible)
   5(S)-HETE [extracellular] → 5(S)-HETE [cytosol]

6733. Transport of 5(S)-HETE, Diffusion
   5(S)-HETE [cytosol] → 5(S)-HETE [extracellular]

6734. Transport of Lipoxin A4, Proton Symport
   H+ [cytosol] + lipoxin A4 [cytosol] → H+ [extracellular] + lipoxin A4 [extracellular]

6735. Transport of Lipoxin A4, Proton Symport (reversible)
   H+ [extracellular] + lipoxin A4 [extracellular] → H+ [cytosol] + lipoxin A4 [cytosol]

6736. Transport of Lipoxin B4, Proton Symport
   H+ [cytosol] + lipoxin B4 [cytosol] → H+ [extracellular] + lipoxin B4 [extracellular]

6737. Transport of Lipoxin B4, Proton Symport (reversible)
   H+ [extracellular] + lipoxin B4 [extracellular] → H+ [cytosol] + lipoxin B4 [cytosol]

6738. Transport of Anandamide, Diffusion
   anandamide [cytosol] → anandamide [extracellular]

6739. Transport of Anandamide, Diffusion (reversible)
   anandamide [extracellular] → anandamide [cytosol]

6740. Transport of 5, 6-EET, Active Transport
   5,6-EET [cytosol] + ATP [cytosol] + H2O [cytosol] → ADP [cytosol] + H+ [cytosol] + Pi [cytosol] + 5,6-EET [extracellular]

6741. Transport of 5, 6-EET, Diffusion (reversible)
   5,6-EET [extracellular] → 5,6-EET [cytosol]

6742. Transport of 5, 6-EET, Diffusion
   5,6-EET [cytosol] → 5,6-EET [extracellular]

6743. Transport of 8, 9-EET, Diffusion
   8,9-EET [cytosol] → 8,9-EET [extracellular]

6744. Transport of 8, 9-EET, Diffusion (reversible)
   8,9-EET [extracellular] → 8,9-EET [cytosol]

6745. Transport of 8, 9-EET, Active Transport
   8,9-EET [cytosol] + ATP [cytosol] + H2O [cytosol] → ADP [cytosol] + H+ [cytosol] + Pi [cytosol] + 8,9-EET [extracellular]

6746. Transport of 11, 12-EET, FATP
   11,12-EET [cytosol] + ATP [cytosol] + H2O [cytosol] → ADP [cytosol] + H+ [cytosol] + Pi [cytosol] + 11,12-EET [extracellular]

6747. Transport of 11, 12-EET, Diffusion
   11,12-EET [extracellular] → 11,12-EET [cytosol]

6748. Transport of 14, 15-EET, Active Transport
   14,15-EET [cytosol] + ATP [cytosol] + H2O [cytosol] → ADP [cytosol] + H+ [cytosol] + Pi [cytosol] + 14,15-EET [extracellular]

6749. Transport of 14, 15-EET, Diffusion
   14,15-EET [extracellular] → 14,15-EET [cytosol]

6750. Transport of 9 (10)-Epome, Active Transport
   9(10)-EpOME [cytosol] + ATP [cytosol] + H2O [cytosol] → ADP [cytosol] + H+ [cytosol] + Pi [cytosol] + 9(10)-EpOME [extracellular]

6751. Transport of 9 (10)-Epome, Diffusion (reversible)
   9(10)-EpOME [extracellular] → 9(10)-EpOME [cytosol]

6752. Transport of 9 (10)-Epome, Diffusion
   9(10)-EpOME [cytosol] → 9(10)-EpOME [extracellular]

6753. Transport of 12 (13)-Epome, FATP
   12(13)-EpOME [cytosol] + ATP [cytosol] + H2O [cytosol] → ADP [cytosol] + H+ [cytosol] + Pi [cytosol] + 12(13)-EpOME [extracellular]

6754. Transport of 12 (13)-Epome, Diffusion (reversible)
   12(13)-EpOME [extracellular] → 12(13)-EpOME [cytosol]

6755. Transport of 12 (13)-Epome, Diffusion
   12(13)-EpOME [cytosol] → 12(13)-EpOME [extracellular]

6756. Transport of 12S-HHT, FATP
   12(S)-HHT [cytosol] + ATP [cytosol] + H2O [cytosol] → ADP [cytosol] + H+ [cytosol] + Pi [cytosol] + 12(S)-HHT [extracellular]

6757. Transport of 12S-HHT by Diffusion
   12(S)-HHT [extracellular] → 12(S)-HHT [cytosol]

6758. Active Transport of 8-Dehydrocholesterol
   ATP [cytosol] + H2O [cytosol] + 8-Dehydrocholesterol [cytosol] → ADP [cytosol] + H+ [cytosol] + Pi [cytosol] + 8-Dehydrocholesterol [extracellular]

6759. Transport of 8-Dehydrocholesterol, Diffusion (reversible)
   8-Dehydrocholesterol [extracellular] → 8-Dehydrocholesterol [cytosol]

6760. Transport of 8-Dehydrocholesterol, Diffusion
   8-Dehydrocholesterol [cytosol] → 8-Dehydrocholesterol [extracellular]

6761. Transport of Acetyl-Alanine
   N-acetyl-L-alanine [cytosol] → N-acetyl-L-alanine [extracellular]

6762. Transport of Acetyl-Alanine (reversible)
   N-acetyl-L-alanine [extracellular] → N-acetyl-L-alanine [cytosol]

6763. Transport of N-Acetyl-L-Asparagine
   N-acetyl-L-asparagine [cytosol] → N-acetyl-L-asparagine [extracellular]

6764. Transport of N-Acetyl-L-Asparagine (reversible)
   N-acetyl-L-asparagine [extracellular] → N-acetyl-L-asparagine [cytosol]

6765. Transport for Beta-Hydroxy-Beta-Methylbutyrate
   beta-hydroxy-beta-methylbutyrate [cytosol] → beta-hydroxy-beta-methylbutyrate [extracellular]

6766. Transport for Beta-Hydroxy-Beta-Methylbutyrate (reversible)
   beta-hydroxy-beta-methylbutyrate [extracellular] → beta-hydroxy-beta-methylbutyrate [cytosol]

6767. Transport of 15-Hydroxy- (8Z, 11Z, 13E)-Eicosatrienoate, Active Transport
   15(S)-HETrE [cytosol] + ATP [cytosol] + H2O [cytosol] → ADP [cytosol] + H+ [cytosol] + Pi [cytosol] + 15(S)-HETrE [extracellular]

6768. Transport of 15-Hydroxy- (8Z, 11Z, 13E)-Eicosatrienoate, Active (arm)
   ATP [cytosol] + H2O [cytosol] + 15(S)-HETrE [extracellular] → pmet_CE2537ABCt [cytosol]
   Genes: SLC27A5 or SLC27A6 or SLC27A1 or SLC27A2 or SLC27A3 or SLC27A4

6769. Transport of 15-Hydroxy- (8Z, 11Z, 13E)-Eicosatrienoate, Active (No1)
   0.00017815 prot_Q9Y2P5 [extracellular] + pmet_CE2537ABCt [cytosol] → 15(S)-HETrE [cytosol] + ADP [cytosol] + H+ [cytosol] + Pi [cytosol]
   Genes: SLC27A5

6770. Transport of 15-Hydroxy- (8Z, 11Z, 13E)-Eicosatrienoate, Active (No2)
   0.0095785 prot_Q9Y2P4 [extracellular] + pmet_CE2537ABCt [cytosol] → 15(S)-HETrE [cytosol] + ADP [cytosol] + H+ [cytosol] + Pi [cytosol]
   Genes: SLC27A6

6771. Transport of 15-Hydroxy- (8Z, 11Z, 13E)-Eicosatrienoate, Active (No3)
   4.6296e-05 prot_Q6PCB7 [extracellular] + pmet_CE2537ABCt [cytosol] → 15(S)-HETrE [cytosol] + ADP [cytosol] + H+ [cytosol] + Pi [cytosol]
   Genes: SLC27A1

6772. Transport of 15-Hydroxy- (8Z, 11Z, 13E)-Eicosatrienoate, Active (No4)
   0.0095785 prot_O14975 [extracellular] + pmet_CE2537ABCt [cytosol] → 15(S)-HETrE [cytosol] + ADP [cytosol] + H+ [cytosol] + Pi [cytosol]
   Genes: SLC27A2

6773. Transport of 15-Hydroxy- (8Z, 11Z, 13E)-Eicosatrienoate, Active (No5)
   4.6296e-05 prot_Q5K4L6 [extracellular] + pmet_CE2537ABCt [cytosol] → 15(S)-HETrE [cytosol] + ADP [cytosol] + H+ [cytosol] + Pi [cytosol]
   Genes: SLC27A3

6774. Transport of 15-Hydroxy- (8Z, 11Z, 13E)-Eicosatrienoate, Active (No6)
   4.6296e-05 prot_Q6P1M0 [extracellular] + pmet_CE2537ABCt [cytosol] → 15(S)-HETrE [cytosol] + ADP [cytosol] + H+ [cytosol] + Pi [cytosol]
   Genes: SLC27A4

6775. Transport of Cis, Cis-11, 14-Eicosadienoyl Coenzyme A, Active Transport
   ATP [cytosol] + H2O [cytosol] + Cis,Cis-11,14-Eicosadienoic Acid [cytosol] → ADP [cytosol] + H+ [cytosol] + Pi [cytosol] + Cis,Cis-11,14-Eicosadienoic Acid [extracellular]

6776. Transport of Cis, Cis-11, 14-Eicosadienoyl Coenzyme A, Diffusion (reversible)
   Cis,Cis-11,14-Eicosadienoic Acid [extracellular] → Cis,Cis-11,14-Eicosadienoic Acid [cytosol]

6777. Transport of Cis, Cis-11, 14-Eicosadienoyl Coenzyme A, Diffusion
   Cis,Cis-11,14-Eicosadienoic Acid [cytosol] → Cis,Cis-11,14-Eicosadienoic Acid [extracellular]

6778. Transport of Androsterone Sulfate
   androsterone sulfate [cytosol] → androsterone sulfate [extracellular]

6779. Transport of Androsterone Sulfate (reversible)
   androsterone sulfate [extracellular] → androsterone sulfate [cytosol]

6780. Transport of 15(S)-HEPE, Active Transport
   15(S)-HEPE [cytosol] + ATP [cytosol] + H2O [cytosol] → ADP [cytosol] + H+ [cytosol] + Pi [cytosol] + 15(S)-HEPE [extracellular]

6781. Transport of 15(S)-HEPE, Diffusion
   15(S)-HEPE [extracellular] → 15(S)-HEPE [cytosol]

6782. Transport of 14, 15-DIHETE, Active Transport
   14,15-DiHETE [cytosol] + ATP [cytosol] + H2O [cytosol] → ADP [cytosol] + H+ [cytosol] + Pi [cytosol] + 14,15-DiHETE [extracellular]

6783. Transport of 14, 15-DIHETE, Diffusion
   14,15-DiHETE [extracellular] → 14,15-DiHETE [cytosol]

6784. Extracellular Transport of Cortisone
   cortisone [cytosol] → cortisone [extracellular]

6785. Extracellular Transport of Cortisone (reversible)
   cortisone [extracellular] → cortisone [cytosol]

6786. Intracellular Transport of Cortisone (reversible)
   cortisone [cytosol] → cortisone [endoplasmic reticulum]

6787. Intracellular Transport of Cortisone
   cortisone [endoplasmic reticulum] → cortisone [cytosol]

6788. Transport of Dodecanedioic Acid by FATP
   ATP [cytosol] + H2O [cytosol] + Dodecanedioic Acid [cytosol] → ADP [cytosol] + H+ [cytosol] + Pi [cytosol] + Dodecanedioic Acid [extracellular]

6789. Transport of Dodecanedioic Acid by Diffusion (reversible)
   Dodecanedioic Acid [extracellular] → Dodecanedioic Acid [cytosol]

6790. Transport of Dodecanedioic Acid by Diffusion
   Dodecanedioic Acid [cytosol] → Dodecanedioic Acid [extracellular]

6791. Exchange of Lathosterol
   lathosterol [extracellular] → lathosterol [boundary]

6792. Exchange of Lathosterol (reversible)
   lathosterol [boundary] → lathosterol [extracellular]

6793. Transport of Lathosterol, Diffusion (reversible)
   lathosterol [extracellular] → lathosterol [cytosol]

6794. Transport of Lathosterol, Energy Dependant
   ATP [cytosol] + H2O [cytosol] + lathosterol [cytosol] → ADP [cytosol] + H+ [cytosol] + Pi [cytosol] + lathosterol [extracellular]

6795. Transport of Lathosterol, Diffusion
   lathosterol [cytosol] → lathosterol [extracellular]

6796. Transport of 5Alpha-Cholest-7-En-3Beta-Ol, Endoplasmatic Reticulum
   lathosterol [cytosol] → lathosterol [endoplasmic reticulum]

6797. Transport of 5Alpha-Cholest-7-En-3Beta-Ol, Endoplasmatic Reticulum (reversible)
   lathosterol [endoplasmic reticulum] → lathosterol [cytosol]

6798. Transport of N-Formimidoyl-L-Glutamate
   N-formimino-L-glutamate [cytosol] → N-formimino-L-glutamate [extracellular]

6799. Transport of N-Formimidoyl-L-Glutamate (reversible)
   N-formimino-L-glutamate [extracellular] → N-formimino-L-glutamate [cytosol]

6800. Transport of Galactitol
   galactitol [cytosol] → galactitol [extracellular]

6801. Transport of Galactitol (reversible)
   galactitol [extracellular] → galactitol [cytosol]

6802. Transport of Hexadecanediocacid by FATP
   ATP [cytosol] + H2O [cytosol] + Hexadecanediocacid [cytosol] → ADP [cytosol] + H+ [cytosol] + Pi [cytosol] + Hexadecanediocacid [extracellular]

6803. Transport of Hexadecanediocacid by Diffusion (reversible)
   Hexadecanediocacid [extracellular] → Hexadecanediocacid [cytosol]

6804. Transport of Hexadecanediocacid by Diffusion
   Hexadecanediocacid [cytosol] → Hexadecanediocacid [extracellular]

6805. Transport of Homogentisate
   homogentisate [cytosol] → homogentisate [extracellular]

6806. Transport of Homogentisate (reversible)
   homogentisate [extracellular] → homogentisate [cytosol]

6807. Transport of Homocitrulline
   Homocitrulline [cytosol] → Homocitrulline [extracellular]

6808. Transport of Homocitrulline (reversible)
   Homocitrulline [extracellular] → Homocitrulline [cytosol]

6809. 3- (3-Hydroxyphenyl)Propionate Transport via Proton Symport, Reversible into Caco 2 Cells
   H+ [extracellular] + 3-(3-Hydroxy-Phenyl)Propionate [extracellular] → H+ [cytosol] + 3-(3-Hydroxy-Phenyl)Propionate [cytosol]

6810. 3- (3-Hydroxyphenyl)Propionate Transport via Proton Symport, Reversible into Caco 2 Cells (reversible)
   H+ [cytosol] + 3-(3-Hydroxy-Phenyl)Propionate [cytosol] → H+ [extracellular] + 3-(3-Hydroxy-Phenyl)Propionate [extracellular]

6811. Transport of L-Cysteate, Taurine Transport System
   chloride [extracellular] + 2 Na+ [extracellular] + L-cysteate [extracellular] → chloride [cytosol] + L-cysteate [cytosol] + 2 Na+ [cytosol]

6812. Transport of L-Cysteate, Diffusion
   L-cysteate [cytosol] → L-cysteate [mitochondria]

6813. Transport of L-Pipecolic Acid by Sodium Symport, Extracellular
   Na+ [cytosol] + L-pipecolate [cytosol] → Na+ [extracellular] + L-pipecolate [extracellular]

6814. Transport of L-Pipecolic Acid by Sodium Symport, Extracellular (reversible)
   Na+ [extracellular] + L-pipecolate [extracellular] → Na+ [cytosol] + L-pipecolate [cytosol]

6815. Transport of L-Pipecolic Acid by Sodium Symport, Intracellular
   Na+ [cytosol] + L-pipecolate [cytosol] → L-pipecolate [peroxisome] + Na+ [peroxisome]

6816. Transport of L-Pipecolic Acid by Sodium Symport, Intracellular (reversible)
   L-pipecolate [peroxisome] + Na+ [peroxisome] → Na+ [cytosol] + L-pipecolate [cytosol]

6817. Transport of N- (Omega)-Hydroxyarginine, Diffusion
   N-(omega)-hydroxyarginine [cytosol] → N-(omega)-hydroxyarginine [extracellular]

6818. Transport of N- (Omega)-Hydroxyarginine, Diffusion (reversible)
   N-(omega)-hydroxyarginine [extracellular] → N-(omega)-hydroxyarginine [cytosol]

6819. Transport of Phenylacetate by Diffusion
   phenylacetate [cytosol] → phenylacetate [extracellular]

6820. Transport of Phenylacetate by Diffusion (reversible)
   phenylacetate [extracellular] → phenylacetate [cytosol]

6821. Transport of Erythro-5-Hydroxy-L-Lysinium, Diffusion
   L-hydroxylysine [cytosol] → L-hydroxylysine [extracellular]

6822. Transport of Erythro-5-Hydroxy-L-Lysinium, Diffusion (reversible)
   L-hydroxylysine [extracellular] → L-hydroxylysine [cytosol]

6823. Transport of O-Phospho-L-Serine, Diffusion
   3-phosphoserine [cytosol] → 3-phosphoserine [extracellular]

6824. Transport of O-Phospho-L-Serine, Diffusion (reversible)
   3-phosphoserine [extracellular] → 3-phosphoserine [cytosol]

6825. Transport of L-Saccharopinate, Intracellular
   saccharopine [cytosol] → saccharopine [mitochondria]

6826. Transport of L-Saccharopinate, Intracellular (reversible)
   saccharopine [mitochondria] → saccharopine [cytosol]

6827. Transport of L-Saccharopinate, Extracellular
   saccharopine [cytosol] → saccharopine [extracellular]

6828. Transport of L-Saccharopinate, Extracellular (reversible)
   saccharopine [extracellular] → saccharopine [cytosol]

6829. Transport of Sebacic Acid by Diffusion
   Sebacicacid [cytosol] → Sebacicacid [extracellular]

6830. Transport of Sebacic Acid by Diffusion (reversible)
   Sebacicacid [extracellular] → Sebacicacid [cytosol]

6831. Transport of Suberic Acid by Diffusion
   Suberic Acid [cytosol] → Suberic Acid [extracellular]

6832. Transport of Suberic Acid by Diffusion (reversible)
   Suberic Acid [extracellular] → Suberic Acid [cytosol]

6833. Transport of Cis-5, 8-Tetradecadienoic Acid, Active Transport
   ATP [cytosol] + H2O [cytosol] + Cia-5,8, Tetradecadienoic Acid [cytosol] → ADP [cytosol] + H+ [cytosol] + Pi [cytosol] + Cia-5,8, Tetradecadienoic Acid [extracellular]

6834. Transport of Cis-5, 8-Tetradecadienoic Acid, Diffusion (reversible)
   Cia-5,8, Tetradecadienoic Acid [extracellular] → Cia-5,8, Tetradecadienoic Acid [cytosol]

6835. Transport of Cis-5, 8-Tetradecadienoic Acid, Diffusion
   Cia-5,8, Tetradecadienoic Acid [cytosol] → Cia-5,8, Tetradecadienoic Acid [extracellular]

6836. Transport of Urocanate
   urocanate [cytosol] → urocanate [extracellular]

6837. Transport of Urocanate (reversible)
   urocanate [extracellular] → urocanate [cytosol]

6838. Transport of Acetyl Isoleucine, Intracellular
   Acetyl Isoleucine (Chemspider Id: 9964364) [mitochondria] → Acetyl Isoleucine (Chemspider Id: 9964364) [cytosol]